A KEGG organism pathway
Organism: Treponema pallidum subsp. pallidum Sea 81-4 (Prokaryotes > Bacteria > Spirochaetota > Treponema)
Projected from a reference pathway through KEGG orthologs, so not all of it need apply to this organism.
Only part of this genome's gene assignments is listed here.

## Reactions
* Glycerone phosphate => D-Glyceraldehyde 3-phosphate. D-Glyceraldehyde 3-phosphate <=> Glycerone phosphate (R01015, EC 5.3.1.1). Catalysed by triosephosphate isomerase (TIM): tpiA (TPSea814_000537).

The pathway described above: Inositol phosphate metabolism - Treponema pallidum subsp. pallidum Sea 81-4
KEGG pathway tpas00562
Class: Metabolism > Carbohydrate metabolism
